Heme synthesis in Cronobacter sakazakii ATCC BAA 894
Subsystem of AGORA2 Cronobacter sakazakii ATCC BAA 894, a genome-scale metabolic model of Cronobacter sakazakii ATCC BAA 894, version 2.01. It holds 9 reactions and 8 genes.

reaction | equation | compartment | EC | gene rule | PMID
FCLTc: Ferrochelatase, Cytosol | Fe2+ + Protoporphyrin => 2 H+ + Protoheme | cytosol | - | g.683.peg.1052 | -
HEMEOS: Heme O synthase | Farnesyl diphosphate + H2O + Protoheme => Heme O + Diphosphate | cytosol | 2.5.1.- | g.683.peg.1650 | -
G1SAT: glutamate-1-semialdehyde aminotransferase | L-Glutamate 1-semialdehyde <=> 5-Amino-4-oxopentanoate | cytosol | 5.4.3.8 | g.683.peg.2372 | -
PPBNGS: Porphobilinogen Synthase | 2 5-Amino-4-oxopentanoate => 2 H2O + H+ + Porphobilinogen | cytosol | 4.2.1.24 | g.683.peg.1902 | -
HMBS: Hydroxymethylbilane Synthase | H2O + 4 Porphobilinogen => Hydroxymethylbilane + 4 Ammonium | cytosol | 2.5.1.61, 4.3.1.8 | g.683.peg.2456 | -
UPP3S: Uroporphyrinogen-Iii Synthase | Hydroxymethylbilane => H2O + Uroporphyrinogen III | cytosol | 4.2.1.75 | g.683.peg.2447 | -
UPPDC1: Uroporphyrinogen Decarboxylase (Uroporphyrinogen Iii) | 4 H+ + Uroporphyrinogen III => 4 CO2 + Coproporphyrinogen III | cytosol | 4.1.1.37 | g.683.peg.2491 | -
CPPPGO: Coproporphyrinogen Oxidase (O2 Required) | Coproporphyrinogen III + 2 H+ + O2 => 2 CO2 + 2 H2O + Protoporphyrinogen IX | cytosol | 1.3.3.3 | g.683.peg.3192 | -
UPPDC2b: uroporphyrinogen decarboxylase (uroporphyrinogen I) | UroporphyrinogenI + 4 H+ => 4 CO2 + Coproporphyrinogen I | cytosol | 4.1.1.37 | g.683.peg.2491 | -

Genes: g.683.peg.3192, g.683.peg.1052, g.683.peg.2372, g.683.peg.1650, g.683.peg.2456, g.683.peg.1902, g.683.peg.2447, g.683.peg.2491